One subsystem of Gut microbiome atlas model msp_0042, a genome-scale metabolic model of Coprococcus eutactus 2 (metagenomic species pangenome msp_0042): 23 reactions.
The model file names no subsystems; reactions are grouped by the subsystem or pathway that their identifiers have in BiGG, VMH, KEGG or MetaCyc, so a group may be only a fragment of its pathway.

- H2O + NAD => AMP + Nicotinamide ribonucleotide in the cytosol. NAD+ phosphohydrolase (EC 3.6.1.22, 3.6.1.9), no gene assigned.
- ATP + Nicotinamide ribonucleotide <=> NAD + PPi in the cytosol. ATP:nicotinamide-nucleotide adenylyltransferase (EC 2.7.7.1, 2.7.7.18), no gene assigned.
- H2O + Nicotinamide ribonucleotide => NH3 + Nicotinate ribonucleotide in the cytosol. Nicotinamide-D-ribonucleotide amidohydrolase (EC 3.5.1.42), no gene assigned.
- PPi + Nicotinate ribonucleotide <=> H+ + PRPP + Niacin in the cytosol. Nicotinate D-ribonucleotide:pyrophosphate phosphoribosyltransferase (EC 2.4.2.11), no gene assigned.
- CO2 + PPi + Nicotinate ribonucleotide <=> 2 H+ + PRPP + Quinolinate in the cytosol. Nicotinate-nucleotide:pyrophosphate phosphoribosyltransferase (EC 2.4.2.19), no gene assigned.
- Phosphate + Nicotinate D-ribonucleoside <=> Niacin + Ribose 1-phosphate in the cytosol. Nicotinate D-ribonucleoside:orthophosphate ribosyltransferase (EC 2.4.2.1), no gene assigned.
- Phosphate + N-Ribosylnicotinamide <=> Nicotinamide + Ribose 1-phosphate in the cytosol. N-Ribosylnicotinamide:orthophosphate ribosyltransferase (EC 2.4.2.1), no gene assigned.
- H2O + Nicotinamide => NH3 + Niacin in the cytosol. Nicotinamide amidohydrolase (EC 3.5.1.19), no gene assigned.
- ATP + Nicotinate ribonucleotide <=> PPi + Deamido-NAD in the cytosol. ATP:nicotinamide-nucleotide adenylyltransferase (EC 2.7.7.1, 2.7.7.18), no gene assigned.
- ATP + NH3 + Deamido-NAD => NAD + PPi + AMP in the cytosol. Deamino-NAD+:ammonia ligase (AMP-forming) (EC 6.3.1.5), no gene assigned.
- H2O + ATP + L-Glutamine + Deamido-NAD => NAD + PPi + AMP + L-Glutamate in the cytosol. Deamido-NAD+:L-glutamine amido-ligase (AMP-forming) (EC 6.3.5.1), no gene assigned.
- H2O + Deamido-NAD => AMP + Nicotinate ribonucleotide in the cytosol. Deamino-NAD+ nucleotidohydrolase (EC 3.6.1.9, 3.6.1.22), no gene assigned.
- H2O + Nicotinate ribonucleotide => Phosphate + H+ + Nicotinate D-ribonucleoside in the cytosol. Nicotinate D-ribonucleotide phosphohydrolase (EC 3.1.3.5), no gene assigned.
- H2O + Nicotinamide ribonucleotide => Phosphate + H+ + N-Ribosylnicotinamide in the cytosol. Nicotinamide ribonucleotide phosphohydrolase (EC 3.1.3.5), no gene assigned.
- ATP + N-Ribosylnicotinamide => ADP + Nicotinamide ribonucleotide in the cytosol. ATP:N-ribosylnicotinamide 5'-phosphotransferase (EC 2.7.1.22), no gene assigned.
- ATP + NAD => NADP + ADP in the cytosol. ATP:NAD+ 2'-phosphotransferase (EC 2.7.1.23), no gene assigned.
- O2 + L-Aspartate => H2O2 + H+ + Iminoaspartate in the cytosol. L-aspartate oxidase (EC 1.4.3.16), no gene assigned.
- Glycerone-phosphate + Iminoaspartate => 2 H2O + Phosphate + H+ + Quinolinate in the cytosol. quinolinate synthase (EC 2.5.1.72), no gene assigned.
- NADPH + H+ + 6-Hydroxynicotinate => H2O + NADP + Niacin in the cytosol. nicotinate:NADP+ 6-oxidoreductase (hydroxylating) (EC 1.17.1.5), no gene assigned.
- 2,3-Dimethylmalate <=> H2O + Dimethylmaleic acid in the cytosol. 2,3-Dimethylmalate hydro-lyase (EC 4.2.1.85), no gene assigned.
- NADP + L-Aspartate => NADPH + 2 H+ + Iminoaspartate in the cytosol. L-aspartate:NADP+ oxidoreductase (deaminating) (EC 1.4.1.21), no gene assigned.
- NAD + L-Aspartate => NADH + 2 H+ + Iminoaspartate in the cytosol. L-aspartate:NAD+ oxidoreductase (deaminating) (EC 1.4.1.21), no gene assigned.
- H2O + 2,6-Dihydroxypseudooxynicotine => H+ + 2,6-Dihydroxypyridine + 4-Methylaminobutyrate in the cytosol. 2,6-dihydroxypseudooxynicotinehydrolase (EC 3.7.1.-), no gene assigned.

Subsystem: Nicotinate and nicotinamide metabolism